Pathway: D-Amino acid metabolism - Bacillus anthracis A16R
KEGG pathway banr00470
Organism: Bacillus anthracis A16R (Prokaryotes > Bacteria > Bacilli > Bacillus)
Projected from a reference pathway through KEGG orthologs, so not all of it need apply to this organism.
Class: Metabolism > Metabolism of other amino acids

## Reactions
* D-Ornithine <=> 5-Amino-2-oxopentanoic acid. D-Ornithine + 2-Oxo acid <=> 5-Amino-2-oxopentanoic acid + D-Amino acid (R02459, EC 2.6.1.21). Catalysed by D-alanine transaminase: A16R_23180, A16R_55450.
* D-Arginine <=> 5-Guanidino-2-oxopentanoate. D-Arginine + 2-Oxo acid <=> 5-Guanidino-2-oxopentanoate + D-Amino acid (R02924, EC 2.6.1.21). Catalysed by D-alanine transaminase: A16R_23180, A16R_55450.
* L-Arginine <=> D-Arginine (R00567, EC 5.1.1.10). Catalysed by amino-acid racemase: A16R_22850, A16R_50660.
* L-Alanine <=> D-Alanine (R00401, EC 5.1.1.1). Catalysed by alanine racemase: A16R_02700, A16R_21410.
* D-Alanine <=> Pyruvate. D-Alanine + 2-Oxoglutarate <=> Pyruvate + D-Glutamate (R01148, EC 2.6.1.21). Catalysed by D-alanine transaminase: A16R_23180, A16R_55450.
* D-Alanine => D-Alanyl-D-alanine. ATP + 2 D-Alanine <=> ADP + Orthophosphate + D-Alanyl-D-alanine (R01150, EC 6.3.2.4). Catalysed by D-alanine-D-alanine ligase: A16R_02620, A16R_26810.
* D-Alanine <=> Pyruvate. D-Amino acid + Pyruvate <=> 2-Oxo acid + D-Alanine (R01344, EC 2.6.1.21). Catalysed by D-alanine transaminase: A16R_23180, A16R_55450.
* D-Alanine => O-D-Alanyl-poly(ribitol phosphate). ATP + D-Alanine + Poly(ribitol phosphate) <=> AMP + Diphosphate + O-D-Alanyl-poly(ribitol phosphate) (R02718, EC 6.1.1.13). Catalysed by D-alanine--poly(phosphoribitol) ligase subunit 1: A16R_14530; D-alanine--poly(phosphoribitol) ligase subunit 2: A16R_14510.
* L-Aspartate <=> D-Aspartate (R00491, EC 5.1.1.13). Catalysed by aspartate racemase: A16R_27130.
* L-Glutamine <=> D-Glutamine (R00579, EC 5.1.1.10). Catalysed by amino-acid racemase: A16R_22850, A16R_50660.
* D-Glutamine => D-Glutamate. D-Glutamine + H2O <=> D-Glutamate + Ammonia (R01579, EC 3.5.1.2). Catalysed by glutaminase: A16R_05430, A16R_32250; phosphoribosylformylglycinamidine synthase subunit PurQ / glutaminase: A16R_58375.
* D-Glutamate => UDP-N-acetylmuramoyl-L-alanyl-D-glutamate. ATP + UDP-N-acetylmuramoyl-L-alanine + D-Glutamate <=> ADP + Orthophosphate + UDP-N-acetylmuramoyl-L-alanyl-D-glutamate (R02783, EC 6.3.2.9). Catalysed by UDP-N-acetylmuramoylalanine--D-glutamate ligase: murD (A16R_41100).
* N-Acetyl-D-glutamate <=> N-Acetyl-L-glutamate (R13097, EC 5.1.1.25). Catalysed by L-Ala-D/L-Glu epimerase / N-acetyl-D-glutamate racemase: A16R_29260.
* L-Glutamate <=> D-Glutamate (R00260, EC 5.1.1.3). Catalysed by glutamate racemase: A16R_09400, A16R_47760.
* L-Serine <=> D-Serine (R00589, EC 5.1.1.10). Catalysed by amino-acid racemase: A16R_22850, A16R_50660.
* D-Serine <=> Pyruvate. D-Serine <=> Pyruvate + Ammonia (R00221, EC 4.3.1.18). Catalysed by D-serine dehydratase: A16R_18430.
* L-Ornithine <=> D-Ornithine (R00672, EC 5.1.1.10). Catalysed by amino-acid racemase: A16R_22850, A16R_50660.
* D-Phenylalanine <=> Phenylpyruvate. D-Phenylalanine + 2-Oxoglutarate <=> Phenylpyruvate + D-Glutamate (R01582, EC 2.6.1.21). Catalysed by D-alanine transaminase: A16R_23180, A16R_55450.
* L-Cysteine <=> D-Cysteine (R00903, EC 5.1.1.10). Catalysed by amino-acid racemase: A16R_22850, A16R_50660.
* D-Cysteine => Pyruvate. D-Cysteine + H2O <=> Hydrogen sulfide + Ammonia + Pyruvate (R01874, EC 4.4.1.15). Catalysed by D-cysteine desulfhydrase: A16R_33020.
* L-Proline <=> D-Proline (R01255, EC 5.1.1.4). Catalysed by proline racemase: A16R_09920, A16R_29100.
* LL-2,6-Diaminoheptanedioate <=> meso-2,6-Diaminoheptanedioate (R02735, EC 5.1.1.7). Catalysed by diaminopimelate epimerase: A16R_52530.
* meso-2,6-Diaminoheptanedioate => L-Lysine. meso-2,6-Diaminoheptanedioate <=> L-Lysine + CO2 (R00451, EC 4.1.1.20). Catalysed by diaminopimelate decarboxylase: A16R_15010.
* L-Lysine <=> D-Lysine (R00460, EC 5.1.1.10). Catalysed by amino-acid racemase: A16R_22850, A16R_50660.
* D-Lysine => 6-Amino-2-oxohexanoate. D-Lysine + 2-Oxo acid <=> 6-Amino-2-oxohexanoate + D-Amino acid (R02851, EC 2.6.1.21). Catalysed by D-alanine transaminase: A16R_23180, A16R_55450.

## Compounds on the reference map, across all species
Pyruvate; L-Glutamate; 2-Oxoglutarate; Oxaloacetate; Glycine; L-Alanine; L-Lysine; L-Aspartate; L-Arginine; L-Glutamine; L-Serine; L-Methionine; L-Ornithine; L-Phenylalanine; Acetaldehyde; L-Cysteine; D-Alanine; Putrescine; L-Histidine; L-Proline; Phenylpyruvate; L-Threonine; D-Glutamate; D-Aspartate; 5-Aminopentanoate; 2,5-Dioxopentanoate; D-Ornithine; N-Acetyl-L-glutamate; LL-2,6-Diaminoheptanedioate; meso-2,6-Diaminoheptanedioate; UDP-N-acetylmuramoyl-L-alanyl-D-glutamate; D-Lysine; D-Serine; D-Proline; D-Arginine; D-Cysteine; D-Glutamine; D-Threonine; D-Methionine; D-Alanyl-D-alanine; 5-Amino-2-oxopentanoic acid; Hydroxyproline; 4-Methylthio-2-oxobutanoic acid; Bacitracin; Cadaverine; D-Lombricine; 5-Oxo-D-proline; D-Phenylalanine; N-Phospho-D-lombricine; 6-Amino-2-oxohexanoate; 2-Amino-4-oxopentanoic acid; cis-4-Hydroxy-D-proline; 1-Pyrroline-2-carboxylate; 5-Guanidino-2-oxopentanoate; 5-D-Glutamyl-D-glutamyl-peptide; (2R,4S)-2,4-Diaminopentanoate; O-D-Alanyl-poly(ribitol phosphate); 1-Pyrroline-4-hydroxy-2-carboxylate; D-Alanyl-alanyl-poly(glycerolphosphate); (2R,5S)-2,5-Diaminohexanoate; N-Acetyl-D-phenylalanine; 2-Amino-5-oxohexanoate; Linatine; 2-Oxo-4-hydroxy-5-aminovalerate; Pyrrole-2-carboxylate; D-Histidine; Staphylopine; (2S)-2-Amino-4-{[(1R)-1-carboxy-2-(1H-imidazol-4-yl)ethyl]amino}butanoate; N-Acetyl-D-glutamate

## Related pathways
* Glycolysis / Gluconeogenesis; Citrate cycle (TCA cycle); Alanine, aspartate and glutamate metabolism; Glycine, serine and threonine metabolism; Cysteine and methionine metabolism; Lysine biosynthesis; Lysine degradation; Arginine and proline metabolism; Histidine metabolism; Phenylalanine metabolism; Peptidoglycan biosynthesis; Pyruvate metabolism
